filtered-Reactions.tbl (DriesClose/Validation-PaRMMoSaHN): L-aspartate degradation III (anaerobic)
Organism: an organism or community that the file does not name
3 reactions and 1 gene.

1. L-Glutamate:ammonia ligase (ADP-forming) (rxn00187_c0), EC 6.3.1.2
   ATP + L-Glutamate + NH3 → Phosphate + H+ + ADP + L-Glutamine  (cytosol)
   Genes: MAHDIM_12495

2. glutamine synthetase, putative (rxn31278_c0), EC 6.3.1.2
   ATP + NH3 + Undecaprenyl-diphospho-N-acetylmuramoyl-(N-acetylglucosamine)-L-alanyl-D-glutamyl-L-lysyl-D-alanyl-D-alanine → Phosphate + H+ + ADP + Undecaprenyl-diphospho-N-acetylmuramoyl-(N-acetylglucosamine)-L-alanyl-D-glutaminyl-L-lysyl-D-alanyl-D-alanine  (cytosol)
   Genes: MAHDIM_12495

3. glutamine synthetase, putative (rxn31279_c0), EC 6.3.1.2
   ATP + NH3 + Undecaprenyl-diphospho-N-acetylmuramoyl--N-acetylglucosamine-L-ala-D-glu-meso-2-6-diaminopimeloyl-D-ala-D-ala → Phosphate + H+ + ADP + Undecaprenyl-diphospho-N-acetylmuramoyl-(N-acetylglucosamine)-L-alanyl-D-glutaminyl-meso-2,6-diaminopimeloyl-D-alanyl-D-alanine  (cytosol)
   Genes: MAHDIM_12495